Pentose phosphate pathway in Vibrio vulnificus (strain CMCP6)
Subsystem of Path2Models BMID000000141379, a genome-scale metabolic model of Vibrio vulnificus (strain CMCP6). It holds 24 reactions and 48 genes.
The model assigns no subsystems; reactions are grouped by the KEGG pathway of their KEGG reaction, so a group may be only a fragment of its pathway. Arrows are two-way because the pipeline did not curate directions.

reaction | equation | compartment | EC | gene rule | PMID
MNXR2184_i: D-fructose-1,6-bisphosphate D-glyceraldehyde-3-phosphate-lyase (glycerone-phosphate-forming) | D-fructofuranose 1,6-bisphosphate(4-) <=> D-glyceraldehyde 3-phosphate + glycerone phosphate | intracellular | 4.1.2.13 | VV1_1541 or MetaCyc_GIYM_1359_MONOMER | -
MNXR1488_i: 2-dehydro-3-deoxy-D-gluconate-6-phosphate D-glyceraldehyde-3-phosphate-lyase | pyruvate + D-glyceraldehyde 3-phosphate <=> 2-dehydro-3-deoxy-6-phosphonato-D-gluconate(3-) | intracellular | 4.1.2.-, 4.1.2.14 | VV1_1102 or VV2_0904 or VV2_1072 or MetaCyc_GIYM_3878_MONOMER | -
MNXR1485_i: ATP:2-dehydro-3-deoxy-D-gluconate 6-phosphotransferase | H(+) + 2-dehydro-3-deoxy-6-phosphonato-D-gluconate(3-) + ADP <=> ATP + 2-dehydro-3-deoxy-D-gluconate | intracellular | 2.7.1.45 | VV2_0905 or VV2_1071 or MetaCyc_GIYM_4233_MONOMER or MetaCyc_GIYM_3718_MONOMER or MetaCyc_GIYM_3877_MONOMER | -
MNXR1874_i: 6-Phospho-D-gluconate hydro-lyase(2-dehydro-3-deoxy-6-phospho-D-gluconate-forming) | H2O + 2-dehydro-3-deoxy-6-phosphonato-D-gluconate(3-) <=> 6-phosphonatooxy-D-gluconate | intracellular | 4.2.1.12 | VV1_1099 or MetaCyc_GIYM_997_MONOMER | -
MNXR2793_i: 6-phospho-D-gluconate:NADP+ 2-oxidoreductase (decarboxylating) | CO(2) + D-ribulose 5-phosphate(2-) + NADPH <=> 6-phosphonatooxy-D-gluconate + NADP(+) | intracellular | 1.1.1.-, 1.1.1.44 | VV1_2682 or MetaCyc_GIYM_2424_MONOMER | -
MNXR4190_i: 6-Phospho-D-glucono-1,5-lactone lactonohydrolase | H2O + 6-O-phosphono-D-glucono-1,5-lactone <=> H(+) + 6-phosphonatooxy-D-gluconate | intracellular | 3.1.1.31 | VV1_2683 or MetaCyc_GIYM_2425_MONOMER | -
MNXR2794_i: ATP:D-Gluconate 6-phosphotransferase | H(+) + 6-phosphonatooxy-D-gluconate + ADP <=> ATP + D-gluconate | intracellular | 2.7.1.12 | VV1_1100 or MetaCyc_GIYM_998_MONOMER | -
MNXR2456_i: D-glucose-6-phosphate:NADP+ 1-oxidoreductase | H(+) + 6-O-phosphono-D-glucono-1,5-lactone + NADPH <=> NADP(+) + beta-D-glucose 6-phosphate(2-) | intracellular | 1.1.1.49 | VV1_2684 or MetaCyc_GIYM_2426_MONOMER | -
MNXR6501_i: alpha-D-Glucose 6-phosphate ketol-isomerase | alpha-D-glucose 6-phosphate(2-) <=> beta-D-glucose 6-phosphate(2-) | intracellular | 5.1.3.15, 5.3.1.9 | VV1_1396 or VV1_3141 | -
MNXR1794_i: 2-deoxy-D-ribose-5-phosphate acetaldehyde-lyase (D-glyceraldehyde-3-phosphate-forming) | D-glyceraldehyde 3-phosphate + acetaldehyde <=> 2-deoxy-D-ribofuranose 5-phosphate(2-) | intracellular | 4.1.2.4 | VV1_1725 or MetaCyc_GIYM_1524_MONOMER | -
MNXR34453_i: R02750 | H(+) + 2-deoxy-D-ribofuranose 5-phosphate(2-) + ADP <=> ATP + Deoxyribose | intracellular | 2.7.1.15 | VV2_0065 | -
MNXR4396_i: 2-deoxy-D-ribose 1-phosphate 1,5-phosphomutase | 2-deoxy-alpha-D-ribose 1-phosphate(2-) <=> 2-deoxy-D-ribofuranose 5-phosphate(2-) | intracellular | 5.4.2.7 | VV1_1727 or MetaCyc_GIYM_1526_MONOMER | -
MNXR56324_i: Sedoheptulose-7-phosphate:D-glyceraldehyde-3-phosphate glycolaldehyde transferase | sedoheptulose 7-phosphate(2-) + D-glyceraldehyde 3-phosphate <=> D-xylulose 5-phosphate(2-) + D-ribose 5-phosphate | intracellular | 2.2.1.1 | VV1_1537 or VV2_0553 or MetaCyc_GIYM_3401_MONOMER or MetaCyc_GIYM_1355_MONOMER | -
MNXR55861_i: ATP:D-ribose-5-phosphate diphosphotransferase | H(+) + AMP + 5-phosphoribosyl diphosphate <=> ATP + D-ribose 5-phosphate | intracellular | 2.7.6.1 | VV1_0257 or MetaCyc_GIYM_244_MONOMER | -
MNXR55844_i: D-Ribose 1,5-phosphomutase | alpha-D-ribose 1-phosphate(2-) <=> D-ribose 5-phosphate | intracellular | 5.4.2.2, 5.4.2.7 | VV1_1727 or VV1_0169 or MetaCyc_GIYM_1526_MONOMER | -
MNXR57089_i: ATP:D-ribose 5-phosphotransferase | H(+) + ADP + D-ribose 5-phosphate <=> ATP + beta-D-ribose | intracellular | 2.7.1.15 | VV2_0065 | -
MNXR55894_i: D-ribose-5-phosphate aldose-ketose-isomerase | D-ribulose 5-phosphate(2-) <=> D-ribose 5-phosphate | intracellular | 5.3.1.20, 5.3.1.6 | VV1_1547 or MetaCyc_GIYM_1365_MONOMER | -
MNXR4653_i: D-Ribulose-5-phosphate 3-epimerase | D-xylulose 5-phosphate(2-) <=> D-ribulose 5-phosphate(2-) | intracellular | 5.1.3.1 | VV1_1386 or MetaCyc_GIYM_1242_MONOMER | -
MNXR35646_i: D-Fructose 6-phosphate:D-glyceraldehyde-3-phosphate glycolaldehyde transferase | D-xylulose 5-phosphate(2-) + D-erythrose 4-phosphate(2-) <=> D-glyceraldehyde 3-phosphate + beta-D-fructofuranose 6-phosphate(2-) | intracellular | 2.2.1.1 | VV1_1537 or VV2_0553 or MetaCyc_GIYM_3401_MONOMER or MetaCyc_GIYM_1355_MONOMER | -
MNXR35645_i: sedoheptulose-7-phosphate:D-glyceraldehyde-3-phosphate glyceronetransferase | D-erythrose 4-phosphate(2-) + beta-D-fructofuranose 6-phosphate(2-) <=> sedoheptulose 7-phosphate(2-) + D-glyceraldehyde 3-phosphate | intracellular | 2.2.1.2 | VV2_0552 or MetaCyc_GIYM_3400_MONOMER | -
MNXR39694_i: ATP:D-fructose-6-phosphate 1-phosphotransferase | H(+) + D-fructofuranose 1,6-bisphosphate(4-) + ADP <=> ATP + beta-D-fructofuranose 6-phosphate(2-) | intracellular | 2.7.1.11 | VV1_1257 or VV1_0707 or VV1_1349 or MetaCyc_GIYM_1123_MONOMER | -
MNXR39683_i: D-Fructose-1,6-bisphosphate 1-phosphohydrolase | H2O + D-fructofuranose 1,6-bisphosphate(4-) <=> beta-D-fructofuranose 6-phosphate(2-) + phosphate | intracellular | 3.1.3.11 | VV1_0707 or VV1_1349 or VV1_1257 or MetaCyc_GIYM_658_MONOMER or MetaCyc_GIYM_1208_MONOMER | -
MNXR35757_i: alpha-D-Glucose 6-phosphate ketol-isomerase | beta-D-fructofuranose 6-phosphate(2-) <=> alpha-D-glucose 6-phosphate(2-) | intracellular | 5.3.1.9 | VV1_1396 or MetaCyc_GIYM_1252_MONOMER | -
MNXR39702_i: ADP:D-fructose-6-phosphate 1-phosphotransferase | H(+) + AMP + D-fructofuranose 1,6-bisphosphate(4-) <=> ADP + beta-D-fructofuranose 6-phosphate(2-) | intracellular | 2.7.1.146 | VV1_0707 or VV1_1257 or VV1_1349 | -

Genes: VV1_1541, MetaCyc_GIYM_1359_MONOMER, VV1_1257, VV1_0707, VV1_1349, MetaCyc_GIYM_1123_MONOMER, MetaCyc_GIYM_658_MONOMER, MetaCyc_GIYM_1208_MONOMER, VV1_1396, MetaCyc_GIYM_1252_MONOMER, VV1_3141, VV1_1102, VV2_0904, VV2_1072, MetaCyc_GIYM_3878_MONOMER, VV2_0065, VV1_1727, MetaCyc_GIYM_1526_MONOMER, VV1_1725, MetaCyc_GIYM_1524_MONOMER, VV1_0257, MetaCyc_GIYM_244_MONOMER, VV1_0169, VV1_1537, VV2_0553, MetaCyc_GIYM_3401_MONOMER, MetaCyc_GIYM_1355_MONOMER, VV1_1547, MetaCyc_GIYM_1365_MONOMER, VV1_1386, MetaCyc_GIYM_1242_MONOMER, VV1_2682, MetaCyc_GIYM_2424_MONOMER, VV1_2683, MetaCyc_GIYM_2425_MONOMER, VV1_2684, MetaCyc_GIYM_2426_MONOMER, VV2_0905, VV2_1071, MetaCyc_GIYM_4233_MONOMER, MetaCyc_GIYM_3718_MONOMER, MetaCyc_GIYM_3877_MONOMER, VV1_1099, MetaCyc_GIYM_997_MONOMER, VV1_1100, MetaCyc_GIYM_998_MONOMER, VV2_0552, MetaCyc_GIYM_3400_MONOMER